ecModel (SysBioChalmers/EnzymeConstrained_humanModels): Fatty acid oxidation (part 3 of 5)
Organism: Homo sapiens
806 reactions and 54 genes.

- CoA [mitochondria] + FAD [mitochondria] + H2O [mitochondria] + NAD+ [mitochondria] + 7-Tetradecenoyl Coenzyme A [mitochondria] + 6.825e-06 prot_P49748 [extracellular] + 6.825e-06 prot_P40939 [extracellular] + 6.825e-06 prot_P55084 [extracellular] => acetyl-CoA [mitochondria] + FADH2 [mitochondria] + H+ [mitochondria] + NADH [mitochondria] + 5-Dodecenoyl Coenzyme A [mitochondria]. Fatty Acid Beta Oxidation (C14:1->C12:1), Mitochondrial (No1), encoded by ACADVL and HADHA and HADHB.
- CoA [mitochondria] + FAD [mitochondria] + H2O [mitochondria] + NAD+ [mitochondria] + 5-Dodecenoyl Coenzyme A [mitochondria] + 1.5288e-07 prot_P11310 [extracellular] + 1.5288e-07 prot_P30084 [extracellular] + 1.5288e-07 prot_Q16836 [extracellular] + 1.5288e-07 prot_P42765 [extracellular] => acetyl-CoA [mitochondria] + FADH2 [mitochondria] + H+ [mitochondria] + NADH [mitochondria] + trans-3-decenoyl-CoA [mitochondria]. Fatty Acid Beta Oxidation (C12:1->C10:1), Mitochondrial (No1), encoded by ACADM and ECHS1 and HADH and ACAA2.
- FAD [mitochondria] + H2O [mitochondria] + 7-Tetradecenoyl Coenzyme A [mitochondria] + 2.3837e-06 prot_P49748 [extracellular] + 2.3837e-06 prot_P40939 [extracellular] => FADH2 [mitochondria] + 3-Hydroxy Tetradecenoyl-7 Coenzyme A [mitochondria]. Fatty Acid Beta Oxidation (C14:1->C14:1Oh), Mitochondrial (No1), encoded by ACADVL and HADHA.
- FAD [mitochondria] + H2O [mitochondria] + palmitoleoyl-CoA [mitochondria] + 2.3837e-06 prot_P49748 [extracellular] + 2.3837e-06 prot_P40939 [extracellular] => FADH2 [mitochondria] + 3-Hydroxyhexadecenoyl Coenzyme A [mitochondria]. Production of 3-Hydroxyhexadecenoylcoa (No1), encoded by ACADVL and HADHA.
- 0.0057438 prot_Q92523 [extracellular] + pmet_OCD11COACPT1 [cytosol] => CoA [cytosol] + 11-Octadecenoyl Carnitine [cytosol]. Transport of 11-Octadecenoyl Carnitine into the Mitochondrial Matrix (No2), encoded by CPT1B.
- 0.0057438 prot_Q92523 [extracellular] + pmet_FAOXC5OHc_REV [cytosol] => L-carnitine [cytosol] + 3-Hydroxyisovaleryl Coenzyme A [cytosol]. (3-Hydroxyisovalerylcoa->3-Hydroxyisovalerylcarnitine) (reversible) (No2), encoded by CPT1B.
- 0.0057438 prot_Q92523 [extracellular] + pmet_FAOXC5OHc [cytosol] => CoA [cytosol] + 3-Hydroxy-Isovaleryl Carnitine [cytosol]. (3-Hydroxyisovalerylcoa->3-Hydroxyisovalerylcarnitine) (No2), encoded by CPT1B.
- 0.0057438 prot_Q92523 [extracellular] + pmet_FAOXC5C5DCc_REV [cytosol] => H+ [cytosol] + L-carnitine [cytosol] + glutaryl-CoA [cytosol]. Production of Glutaryl Carnitine (reversible) (No2), encoded by CPT1B.
- 0.0057438 prot_Q92523 [extracellular] + pmet_FAOXC5C5DCc [cytosol] => CoA [cytosol] + Glutaryl Carnitine [cytosol]. Production of Glutaryl Carnitine (No2), encoded by CPT1B.
- 0.0057438 prot_Q92523 [extracellular] + pmet_FAOXC4C4DCc_REV [cytosol] => L-carnitine [cytosol] + succinyl-CoA [cytosol]. Succ->C4Dcc (reversible) (No2), encoded by CPT1B.
- CoA [peroxisome] + Succinyl Carnitine [peroxisome] + 0.00075689 prot_Q9UKG9 [extracellular] => L-carnitine [peroxisome] + succinyl-CoA [peroxisome]. Production of Succinyl Carnitine (reversible) (No1), encoded by CROT.
- L-carnitine [peroxisome] + 4,8 Dimethylnonanoyl Coenzyme A [peroxisome] + 7.215e-06 prot_P43155 [extracellular] => CoA [peroxisome] + 4,8-dimethylnonanoylcarnitine [peroxisome]. Carnitine Dimethyl Nonanoyl Transferase, Revsible, Peroxisomal (No1), encoded by CRAT.
- CoA [peroxisome] + 4,8-dimethylnonanoylcarnitine [peroxisome] + 7.215e-06 prot_P43155 [extracellular] => L-carnitine [peroxisome] + 4,8 Dimethylnonanoyl Coenzyme A [peroxisome]. Carnitine Dimethyl Nonanoyl Transferase, Revsible, Peroxisomal (reversible) (No1), encoded by CRAT.
- L-carnitine [peroxisome] + palmitoyl-CoA [peroxisome] + 0.0057438 prot_P50416 [extracellular] + 0.0057438 prot_P23786 [extracellular] => CoA [peroxisome] + L-palmitoylcarnitine [peroxisome]. Palmitoyl Coenzyme A:L-Carnitine O-Palmitoyltransferase (No1), encoded by CPT1A and CPT2.
- CoA [peroxisome] + L-palmitoylcarnitine [peroxisome] + 0.0057438 prot_P50416 [extracellular] + 0.0057438 prot_P23786 [extracellular] => L-carnitine [peroxisome] + palmitoyl-CoA [peroxisome]. Palmitoyl Coenzyme A:L-Carnitine O-Palmitoyltransferase (reversible) (No1), encoded by CPT1A and CPT2.
- L-carnitine [peroxisome] + linoleoyl-CoA [peroxisome] + 0.0057438 prot_P50416 [extracellular] + 0.0057438 prot_P23786 [extracellular] => CoA [peroxisome] + linoleic-carnitine [peroxisome]. Palmitoyl Coenzyme A:L-Carnitine O-Palmitoyltransferase (No1), encoded by CPT1A and CPT2.
- arachidonyl-CoA [peroxisome] + L-carnitine [peroxisome] + 0.0057438 prot_P50416 [extracellular] + 0.0057438 prot_P23786 [extracellular] => CoA [peroxisome] + arachidonyl-carnitine [peroxisome]. Palmitoyl Coenzyme A:L-Carnitine O-Palmitoyltransferase (No1), encoded by CPT1A and CPT2.
- L-carnitine [peroxisome] + Dodecanedioyl Coenzyme A [peroxisome] + 0.00075689 prot_Q9UKG9 [extracellular] => CoA [peroxisome] + Dodecanedioyl Carnitine [peroxisome]. Production of Dodecanedioyl Carnitine (No1), encoded by CROT.
- CoA [peroxisome] + Dodecanedioyl Carnitine [peroxisome] + 0.00075689 prot_Q9UKG9 [extracellular] => L-carnitine [peroxisome] + Dodecanedioyl Coenzyme A [peroxisome]. Production of Dodecanedioyl Carnitine (reversible) (No1), encoded by CROT.
- H2O [peroxisome] + Dodecanedioyl Coenzyme A [peroxisome] + 1.5964e-07 prot_O14734 [extracellular] => CoA [peroxisome] + H+ [peroxisome] + Dodecanedioic Acid [peroxisome]. Thioesterification of Dodecanedioyl Coenzyme A for Release into Cytosol (No1), encoded by ACOT8.
- CoA [peroxisome] + H2O [peroxisome] + NAD+ [peroxisome] + O2 [peroxisome] + Dodecanedioyl Coenzyme A [peroxisome] + 1.5288e-07 prot_Q08426 [extracellular] + 1.5288e-07 prot_Q15067 [extracellular] + 1.5288e-07 prot_P09110 [extracellular] + 1.5288e-07 prot_P51659 [extracellular] => acetyl-CoA [peroxisome] + H+ [peroxisome] + H2O2 [peroxisome] + NADH [peroxisome] + Sebacoyl Coenzyme A [peroxisome]. Fatty Acid Beta Oxidation (C12Dc->C10Dc), Peroxisomal (No1), encoded by ACAA1 and EHHADH and HSD17B4 and ACOX1.
- acetyl-CoA [peroxisome] + (7Z,10Z,13Z,16Z)-docosatetraenoyl-CoA [peroxisome] + 0.00019841 prot_P09110 [extracellular] => 3-oxo-all-cis-6,9,12,15,18-tetracosapentaenoyl-CoA [peroxisome] + CoA [peroxisome] + 2 H+ [peroxisome]. Acetyl Coenzyme A C-Acyltransferase (reversible) (No1), encoded by ACAA1.
- 3-oxo-all-cis-6,9,12,15,18-tetracosapentaenoyl-CoA [peroxisome] + CoA [peroxisome] + 2 H+ [peroxisome] + 1.8769e-05 prot_P09110 [extracellular] => acetyl-CoA [peroxisome] + (7Z,10Z,13Z,16Z)-docosatetraenoyl-CoA [peroxisome]. Acetyl Coenzyme A C-Acyltransferase (No1), encoded by ACAA1.
- CoA [peroxisome] + H2O [peroxisome] + NAD+ [peroxisome] + O2 [peroxisome] + (7Z,10Z,13Z,16Z)-docosatetraenoyl-CoA [peroxisome] + 1.4172e-06 prot_Q15067 [extracellular] + 1.4172e-06 prot_P09110 [extracellular] + 1.4172e-06 prot_P51659 [extracellular] => acetyl-CoA [peroxisome] + arachidonyl-CoA [peroxisome] + H+ [peroxisome] + H2O2 [peroxisome] + NADH [peroxisome]. Beta Oxidation of Long Chain Fatty Acid (No1), encoded by ACAA1 and HSD17B4 and ACOX1.
- CoA [peroxisome] + H2O [peroxisome] + NAD+ [peroxisome] + O2 [peroxisome] + Sebacoyl Coenzyme A [peroxisome] + 1.5288e-07 prot_Q08426 [extracellular] + 1.5288e-07 prot_Q15067 [extracellular] + 1.5288e-07 prot_P09110 [extracellular] + 1.5288e-07 prot_P51659 [extracellular] => acetyl-CoA [peroxisome] + H+ [peroxisome] + H2O2 [peroxisome] + NADH [peroxisome] + Suberyl Coenzyme A [peroxisome]. Fatty Acid Beta Oxidation (C10Dc->C8Dc) (No1), encoded by ACAA1 and EHHADH and HSD17B4 and ACOX1.
- CoA [peroxisome] + H2O [peroxisome] + NAD+ [peroxisome] + O2 [peroxisome] + Suberyl Coenzyme A [peroxisome] + 1.5288e-07 prot_Q08426 [extracellular] + 1.5288e-07 prot_Q15067 [extracellular] + 1.5288e-07 prot_P09110 [extracellular] + 1.5288e-07 prot_P51659 [extracellular] => acetyl-CoA [peroxisome] + H+ [peroxisome] + H2O2 [peroxisome] + NADH [peroxisome] + Adipoyl Coenzyme A [peroxisome]. Fatty Acid Beta Oxidation (C8Dc->C6Dc), Peroxisomal (No1), encoded by ACAA1 and EHHADH and HSD17B4 and ACOX1.
- H2O [peroxisome] + Adipoyl Coenzyme A [peroxisome] + 1.5964e-07 prot_O14734 [extracellular] => CoA [peroxisome] + H+ [peroxisome] + Adipic Acid [peroxisome]. Thioesterification of Adipoyl Coenzyme A for Release into Cytosol (No1), encoded by ACOT8.
- H2O [peroxisome] + O2 [peroxisome] + Adipoyl Coenzyme A [peroxisome] + 12.8601 prot_Q15067 [extracellular] + 12.8601 prot_Q13011 [extracellular] => H2O2 [peroxisome] + 3-Hydroxy-Adipoyl Coenzyme A [peroxisome]. Formation of 3-Hydroxy-Adipoyl Coa (No1), encoded by ECH1 and ACOX1.
- H2O [peroxisome] + Suberyl Coenzyme A [peroxisome] + 1.5964e-07 prot_O14734 [extracellular] => CoA [peroxisome] + H+ [peroxisome] + Suberic Acid [peroxisome]. Thioesterification of Suberyl Coenzyme A for Release into Cytosol (No1), encoded by ACOT8.
- H2O [peroxisome] + O2 [peroxisome] + Suberyl Coenzyme A [peroxisome] + 12.8601 prot_Q15067 [extracellular] + 12.8601 prot_Q13011 [extracellular] => H2O2 [peroxisome] + 3-Hydoxy-Suberyl Coenzyme A [peroxisome]. Formation of 3-Hydoxy-Suberyl Coa (No1), encoded by ECH1 and ACOX1.
- H2O [peroxisome] + Sebacoyl Coenzyme A [peroxisome] + 1.5964e-07 prot_O14734 [extracellular] => CoA [peroxisome] + H+ [peroxisome] + Sebacicacid [peroxisome]. Thioesterification of Sebacoylcoa for Release into Cytosol (No1), encoded by ACOT8.
- H2O [peroxisome] + O2 [peroxisome] + Sebacoyl Coenzyme A [peroxisome] + 12.8601 prot_Q15067 [extracellular] + 12.8601 prot_Q13011 [extracellular] => H2O2 [peroxisome] + 3-Hydroxy-Sebacoyl Coenzyme A [peroxisome]. Formation of 3-Hydroxy-Sebacoyl Coa (No1), encoded by ECH1 and ACOX1.
- L-carnitine [peroxisome] + succinyl-CoA [peroxisome] + 0.00075689 prot_Q9UKG9 [extracellular] => CoA [peroxisome] + Succinyl Carnitine [peroxisome]. Production of Succinyl Carnitine (No1), encoded by CROT.
- 4 CoA [peroxisome] + 4 H2O [peroxisome] + 4 NAD+ [peroxisome] + 4 O2 [peroxisome] + palmitoyl-CoA [peroxisome] + 3.5613e-06 prot_Q15067 [extracellular] + 3.5613e-06 prot_P09110 [extracellular] + 3.5613e-06 prot_P51659 [extracellular] => 4 acetyl-CoA [peroxisome] + 4 H+ [peroxisome] + 4 H2O2 [peroxisome] + 4 NADH [peroxisome] + octanoyl-CoA [peroxisome]. Beta Oxidation of Long Chain Fatty Acid (No1), encoded by ACAA1 and HSD17B4 and ACOX1.
- H2O [peroxisome] + succinyl-CoA [peroxisome] + 1.462e-06 prot_O14734 [extracellular] => CoA [peroxisome] + H+ [peroxisome] + succinate [peroxisome]. Thioesterification of Succinyl Coenzyme A for Release into Cytosol (No1), encoded by ACOT8.
- 0.0057438 prot_Q92523 [extracellular] + pmet_FAOXC4C4DCc [cytosol] => CoA [cytosol] + Succinyl Carnitine [cytosol]. Succ->C4Dcc (No2), encoded by CPT1B.
- (7Z,10Z,13Z,16Z)-docosatetraenoyl-CoA + malonyl-CoA => pmet_RE3148C in the cytosol. RE3148C (arm), encoded by ELOVL5 or ELOVL6.
- 0.00010288 prot_Q9NYP7 [extracellular] + pmet_RE3148C [cytosol] => 3-oxo-tetracosa-9,12,15,18,21-all-cis-pentaenoyl-CoA [cytosol] + CO2 [cytosol] + CoA [cytosol] + H+ [cytosol]. RE3148C (No1), encoded by ELOVL5.
- 0.00010288 prot_Q9H5J4 [extracellular] + pmet_RE3148C [cytosol] => 3-oxo-tetracosa-9,12,15,18,21-all-cis-pentaenoyl-CoA [cytosol] + CO2 [cytosol] + CoA [cytosol] + H+ [cytosol]. RE3148C (No2), encoded by ELOVL6.
- 0.0057438 prot_Q92523 [extracellular] + pmet_FAOXC3DC_REV [cytosol] => L-carnitine [cytosol] + malonyl-CoA [cytosol]. Malonylcoa->Malonylcarnitine (reversible) (No2), encoded by CPT1B.
- 0.0057438 prot_Q92523 [extracellular] + pmet_FAOXC3DC [cytosol] => CoA [cytosol] + Malonyl Carnitine [cytosol]. Malonylcoa->Malonylcarnitine (No2), encoded by CPT1B.
- 0.0057438 prot_Q92523 [extracellular] + pmet_FAOXC12DCc_REV [cytosol] => L-carnitine [cytosol] + Dodecanedioyl Coenzyme A [cytosol]. Formation of Dodecanedioyl Carnitine (reversible) (No2), encoded by CPT1B.
- 0.0057438 prot_Q92523 [extracellular] + pmet_FAOXC12DCc [cytosol] => CoA [cytosol] + Dodecanedioyl Carnitine [cytosol]. Formation of Dodecanedioyl Carnitine (No2), encoded by CPT1B.
- 0.0057438 prot_Q92523 [extracellular] + pmet_C8DCc_REV [cytosol] => L-carnitine [cytosol] + Suberyl Coenzyme A [cytosol]. Production of Suberylcarnitine (reversible) (No2), encoded by CPT1B.
- 0.0057438 prot_Q92523 [extracellular] + pmet_C8DCc [cytosol] => CoA [cytosol] + Suberyl Carnitine [cytosol]. Production of Suberylcarnitine (No2), encoded by CPT1B.
- 0.0057438 prot_Q92523 [extracellular] + pmet_C6DCc_REV [cytosol] => L-carnitine [cytosol] + Adipoyl Coenzyme A [cytosol]. Production of Adipoylcarnitine (reversible) (No2), encoded by CPT1B.
- 0.0057438 prot_Q92523 [extracellular] + pmet_C6DCc [cytosol] => CoA [cytosol] + Adipoyl Carnitine [cytosol]. Production of Adipoylcarnitine (No2), encoded by CPT1B.
- 0.0057438 prot_Q92523 [extracellular] + pmet_C60CPT1_REV [cytosol] => hexanoyl-CoA [cytosol] + L-carnitine [cytosol]. Production of Hexanoylcarnitine (reversible) (No2), encoded by CPT1B.
- 0.0057438 prot_Q92523 [extracellular] + pmet_C60CPT1 [cytosol] => CoA [cytosol] + Hexanoyl Carnitine [cytosol]. Production of Hexanoylcarnitine (No2), encoded by CPT1B.
- tiglyl-CoA [cytosol] => tiglyl-CoA [mitochondria]. Transport of 2-Methylcrotonoyl Coenzyme A into Cytosol (reversible), encoded by DBI.
- tiglyl-CoA [mitochondria] => tiglyl-CoA [cytosol]. Transport of 2-Methylcrotonoyl Coenzyme A into Cytosol, encoded by DBI.
- 0.0057438 prot_Q92523 [extracellular] + pmet_C51CPT1_REV [cytosol] => L-carnitine [cytosol] + tiglyl-CoA [cytosol]. Production of Tiglylcarnitine (reversible) (No2), encoded by CPT1B.
- 0.0057438 prot_Q92523 [extracellular] + pmet_C51CPT1 [cytosol] => CoA [cytosol] + Tiglyl Carnitine [cytosol]. Production of Tiglylcarnitine (No2), encoded by CPT1B.
- 0.0057438 prot_Q92523 [extracellular] + pmet_C4OHc_REV [cytosol] => L-carnitine [cytosol] + (R)-3-hydroxybutanoyl-CoA [cytosol]. Production of 3-Hydroxybytyryl Carnitinec (reversible) (No2), encoded by CPT1B.
- 0.0057438 prot_Q92523 [extracellular] + pmet_C4OHc [cytosol] => CoA [cytosol] + 3-Hydroxy Butyryl Carnitine [cytosol]. Production of 3-Hydroxybytyryl Carnitinec (No2), encoded by CPT1B.
- 0.0057438 prot_Q92523 [extracellular] + pmet_C18OHc_REV [cytosol] => L-carnitine [cytosol] + (S)-3-Hydroxyoctadecanoyl Coenzyme A [cytosol]. Production of 3-Hydroxyoctadecanoylcarnitine (reversible) (No2), encoded by CPT1B.
- 0.0057438 prot_Q92523 [extracellular] + pmet_C18OHc [cytosol] => CoA [cytosol] + 3-Hydroxyoctadecanoyl Carnitine [cytosol]. Production of 3-Hydroxyoctadecanoylcarnitine (No2), encoded by CPT1B.
- 0.0057438 prot_Q92523 [extracellular] + pmet_C182OHc_REV [cytosol] => L-carnitine [cytosol] + 3-Hydroxyoctadecadienoyl Coenzyme A [cytosol]. Production of 3-Hydroxyoctadecadienoylcarnitine (reversible) (No2), encoded by CPT1B.
- 0.0057438 prot_Q92523 [extracellular] + pmet_C182OHc [cytosol] => CoA [cytosol] + 3-Hydroxyoctadecadienoylcarnitine [cytosol]. Production of 3-Hydroxyoctadecadienoylcarnitine (No2), encoded by CPT1B.
- 0.0057438 prot_Q92523 [extracellular] + pmet_C16OHc_REV [cytosol] => L-carnitine [cytosol] + 3-Hydroxyhexadecanoyl Coenzyme A [cytosol]. Production of 3-Hydroxyhexadecanoylcarnitinec (reversible) (No2), encoded by CPT1B.
- 0.0057438 prot_Q92523 [extracellular] + pmet_C16OHc [cytosol] => CoA [cytosol] + 3-Hydroxyhexadecanoylcarnitine [cytosol]. Production of 3-Hydroxyhexadecanoylcarnitinec (No2), encoded by CPT1B.
- 0.0057438 prot_Q92523 [extracellular] + pmet_C16DCc_REV [cytosol] => L-carnitine [cytosol] + Hexadecanedioyl Coenzyme A [cytosol]. Production of Hexadecanedioylcarnitine (reversible) (No2), encoded by CPT1B.
- 0.0057438 prot_Q92523 [extracellular] + pmet_C16DCc [cytosol] => CoA [cytosol] + Hexadecanedioic Acid Mono-L-Carnitine Ester [cytosol]. Production of Hexadecanedioylcarnitine (No2), encoded by CPT1B.
- 0.0057438 prot_Q92523 [extracellular] + pmet_C162OHc_REV [cytosol] => L-carnitine [cytosol] + 3-Hydroxy Trans7,10-Hexadecadienoyl Coenzyme A [cytosol]. Production of 3-Hydroxy Hexadecadienoyl Carnitine (reversible) (No2), encoded by CPT1B.
- 0.0057438 prot_Q92523 [extracellular] + pmet_C162OHc [cytosol] => CoA [cytosol] + 3-Hydroxy Trans7,10-Hexadecadienoyl Carnitine [cytosol]. Production of 3-Hydroxy Hexadecadienoyl Carnitine (No2), encoded by CPT1B.
- 0.0057438 prot_Q92523 [extracellular] + pmet_C161OHc_REV [cytosol] => L-carnitine [cytosol] + 3-Hydroxyhexadecenoyl Coenzyme A [cytosol]. Production of 3-Hydroxyhexadecenoylcarnitine (reversible) (No2), encoded by CPT1B.
- 0.0057438 prot_Q92523 [extracellular] + pmet_C161OHc [cytosol] => CoA [cytosol] + 3-Hydroxyhexadecenoylcarnitine [cytosol]. Production of 3-Hydroxyhexadecenoylcarnitine (No2), encoded by CPT1B.
- 0.0057438 prot_Q92523 [extracellular] + pmet_C14OHc_REV [cytosol] => L-carnitine [cytosol] + (S)-3-hydroxytetradecanoyl-CoA [cytosol]. Production of 3-Hydroxytetradecanoylcarnitine (reversible) (No2), encoded by CPT1B.
- 0.0057438 prot_Q92523 [extracellular] + pmet_C14OHc [cytosol] => CoA [cytosol] + 3-Hydroxy-Tetradecanoyl Carnitine [cytosol]. Production of 3-Hydroxytetradecanoylcarnitine (No2), encoded by CPT1B.
- 0.0057438 prot_Q92523 [extracellular] + pmet_C142OHc_REV [cytosol] => L-carnitine [cytosol] + 3-Hydroxy Trans5,8Tetradecadienoyl Coenzyme A [cytosol]. Production of 3-Hydroxytetradeca Dienoyl Carnitine (reversible) (No2), encoded by CPT1B.
- 0.0057438 prot_Q92523 [extracellular] + pmet_C142OHc [cytosol] => CoA [cytosol] + 3-Hydroxy Trans5,8Tetradecadienoyl Carnitine [cytosol]. Production of 3-Hydroxytetradeca Dienoyl Carnitine (No2), encoded by CPT1B.
- Tetradecadienoyl Coenzyme A [cytosol] => Tetradecadienoyl Coenzyme A [boundary]. Sink for Tetradecadienoyl Coenzyme A, no gene assigned. Closed in the default model.
- 0.0057438 prot_Q92523 [extracellular] + pmet_C142CPT1_REV [cytosol] => L-carnitine [cytosol] + Tetradecadienoyl Coenzyme A [cytosol]. Production of Tetradecadienoylcarnitine (reversible) (No2), encoded by CPT1B.
- 0.0057438 prot_Q92523 [extracellular] + pmet_C142CPT1 [cytosol] => CoA [cytosol] + Tetradecadienoyl Carnitine [cytosol]. Production of Tetradecadienoylcarnitine (No2), encoded by CPT1B.
- 0.0057438 prot_Q92523 [extracellular] + pmet_C141OHc_REV [cytosol] => L-carnitine [cytosol] + 3-Hydroxy Tetradecenoyl-7 Coenzyme A [cytosol]. Production of 3-Hydroxytetradecenoyl Carnitine (reversible) (No2), encoded by CPT1B.
- 0.0057438 prot_Q92523 [extracellular] + pmet_C141OHc [cytosol] => CoA [cytosol] + 3-Hydroxy Tetradecenoyl-7-Carnitine [cytosol]. Production of 3-Hydroxytetradecenoyl Carnitine (No2), encoded by CPT1B.
- 0.0057438 prot_Q92523 [extracellular] + pmet_C140CPT1_REV [cytosol] => L-carnitine [cytosol] + myristoyl-CoA [cytosol]. Production of Myristoylcarnitine (reversible) (No2), encoded by CPT1B.
- 0.0057438 prot_Q92523 [extracellular] + pmet_C140CPT1 [cytosol] => CoA [cytosol] + tetradecenoylcarnitine(5) [cytosol]. Production of Myristoylcarnitine (No2), encoded by CPT1B.
- 0.0057438 prot_Q92523 [extracellular] + pmet_C12OHc_REV [cytosol] => L-carnitine [cytosol] + (S)-3-hydroxydodecanoyl-CoA [cytosol]. Production of 3-Ohdodecanoylcarnitinec (reversible) (No2), encoded by CPT1B.
- 0.0057438 prot_Q92523 [extracellular] + pmet_C12OHc [cytosol] => CoA [cytosol] + 3-Hydroxydodecanoylcarnitine [cytosol]. Production of 3-Ohdodecanoylcarnitinec (No2), encoded by CPT1B.
- 0.0057438 prot_Q92523 [extracellular] + pmet_C120CPT1_REV [cytosol] => lauroyl-CoA [cytosol] + L-carnitine [cytosol]. Production of Dodecanoylcarnitine (reversible) (No2), encoded by CPT1B.
- 0.0057438 prot_Q92523 [extracellular] + pmet_C120CPT1 [cytosol] => CoA [cytosol] + Lauroyl Carnitine [cytosol]. Production of Dodecanoylcarnitine (No2), encoded by CPT1B.
- 0.0057438 prot_Q92523 [extracellular] + pmet_C10OHc_REV [cytosol] => L-carnitine [cytosol] + (S)-hydroxydecanoyl-CoA [cytosol]. Production of 3-Ohdecanoylcarnitinec (reversible) (No2), encoded by CPT1B.
- 0.0057438 prot_Q92523 [extracellular] + pmet_C10OHc [cytosol] => CoA [cytosol] + 3-Hydroxydecanoylcarnitine [cytosol]. Production of 3-Ohdecanoylcarnitinec (No2), encoded by CPT1B.
- 0.0057438 prot_Q92523 [extracellular] + pmet_C10DCc_REV [cytosol] => L-carnitine [cytosol] + Sebacoyl Coenzyme A [cytosol]. Production of Sebacoylcarnitine (reversible) (No2), encoded by CPT1B.
- 0.0057438 prot_Q92523 [extracellular] + pmet_C10DCc [cytosol] => CoA [cytosol] + Sebacoyl Carnitine [cytosol]. Production of Sebacoylcarnitine (No2), encoded by CPT1B.
- 0.0057438 prot_Q92523 [extracellular] + pmet_C100CPT1_REV [cytosol] => decanoyl-CoA [cytosol] + L-carnitine [cytosol]. Production of Decanoylcarnitine (reversible) (No2), encoded by CPT1B.
- 0.0057438 prot_Q92523 [extracellular] + pmet_C100CPT1 [cytosol] => CoA [cytosol] + Decanoyl Carnitine [cytosol]. Production of Decanoylcarnitine (No2), encoded by CPT1B.
- 0.0057438 prot_Q92523 [extracellular] + pmet_RTOTALCRNCPT1_REV [cytosol] => L-carnitine [cytosol] + R Total Coenzyme A [cytosol]. Carnitine Fatty-Acyl Transferase (reversible) (No2), encoded by CPT1B.
- 0.0057438 prot_Q92523 [extracellular] + pmet_RTOTALCRNCPT1 [cytosol] => CoA [cytosol] + R Total Carnitine [cytosol]. Carnitine Fatty-Acyl Transferase (No2), encoded by CPT1B.
- 0.0057438 prot_Q92523 [extracellular] + pmet_RTOTAL3CRNCPT1_REV [cytosol] => L-carnitine [cytosol] + R Total 3 Coenzyme A [cytosol]. Carnitine Fatty-Acyl Transferase (reversible) (No2), encoded by CPT1B.
- 0.0057438 prot_Q92523 [extracellular] + pmet_RTOTAL3CRNCPT1 [cytosol] => CoA [cytosol] + R Total 3 Carnitine [cytosol]. Carnitine Fatty-Acyl Transferase (No2), encoded by CPT1B.
- 0.0057438 prot_Q92523 [extracellular] + pmet_RTOTAL2CRNCPT1_REV [cytosol] => L-carnitine [cytosol] + R Total 2 Coenzyme A [cytosol]. Carnitine Fatty-Acyl Transferase (reversible) (No2), encoded by CPT1B.
- 0.0057438 prot_Q92523 [extracellular] + pmet_RTOTAL2CRNCPT1 [cytosol] => CoA [cytosol] + R Total 2 Carnitine [cytosol]. Carnitine Fatty-Acyl Transferase (No2), encoded by CPT1B.
- 0.0057438 prot_Q92523 [extracellular] + pmet_LNLNCACPT1_REV [cytosol] => L-carnitine [cytosol] + linolenoyl-CoA [cytosol]. Carnitine O-Palmitoyltransferase (reversible) (No2), encoded by CPT1B.
- 0.0057438 prot_Q92523 [extracellular] + pmet_LNLNCACPT1 [cytosol] => CoA [cytosol] + Alpha-Linolenyl Carnitine [cytosol]. Carnitine O-Palmitoyltransferase (No2), encoded by CPT1B.
- 0.0057438 prot_Q92523 [extracellular] + pmet_ELAIDCPT1_REV [cytosol] => (2E)-octadecenoyl-CoA [cytosol] + L-carnitine [cytosol]. Carnitine O-Palmitoyltransferase (reversible) (No2), encoded by CPT1B.
- 0.0057438 prot_Q92523 [extracellular] + pmet_ELAIDCPT1 [cytosol] => (9E)-octadecenoylcarnitine [cytosol] + CoA [cytosol]. Carnitine O-Palmitoyltransferase (No2), encoded by CPT1B.
- 0.0057438 prot_Q92523 [extracellular] + pmet_C181CPT1_REV [cytosol] => L-carnitine [cytosol] + oleoyl-CoA [cytosol]. Transport of Octadecenoyl Coenzyme A into Mitochondrial Matrix (reversible) (No2), encoded by CPT1B.
- 0.0057438 prot_Q92523 [extracellular] + pmet_C181CPT1 [cytosol] => CoA [cytosol] + octadecenoylcarnitine(5) [cytosol]. Transport of Octadecenoyl Coenzyme A into Mitochondrial Matrix (No2), encoded by CPT1B.
- 0.0057438 prot_Q92523 [extracellular] + pmet_C161CPT12_REV [cytosol] => L-carnitine [cytosol] + (2E)-hexadecenoyl-CoA [cytosol]. Carnitine O-Palmitoyltransferase (reversible) (No2), encoded by CPT1B.
- 0.0057438 prot_Q92523 [extracellular] + pmet_C161CPT12 [cytosol] => CoA [cytosol] + hexadecenoylcarnitine(9) [cytosol]. Carnitine O-Palmitoyltransferase (No2), encoded by CPT1B.
- 0.0057438 prot_Q92523 [extracellular] + pmet_C50CPT1_REV [cytosol] => L-carnitine [cytosol] + isovaleryl-CoA [cytosol]. Production of Isovalerylcarnitine (reversible) (No2), encoded by CPT1B.
- 0.0057438 prot_Q92523 [extracellular] + pmet_C50CPT1 [cytosol] => CoA [cytosol] + Isovaleryl Carnitine [cytosol]. Production of Isovalerylcarnitine (No2), encoded by CPT1B.
- ATP + CoA + succinate => AMP + PPi + succinyl-CoA in the cytosol. Activation of Succinate, no gene assigned.
- H2O [cytosol] + NAD+ [cytosol] + 2(S)-pristanal [cytosol] + 7.9365e-05 prot_P51648 [extracellular] => 2 H+ [cytosol] + NADH [cytosol] + pristanic acid [cytosol]. Aldehyde Dehydrogenase (Pristanal, NAD) (No1), encoded by ALDH3A2.
- ATP [cytosol] + CoA [cytosol] + pristanic acid [cytosol] + 0.0095785 prot_O14975 [extracellular] => AMP [cytosol] + PPi [cytosol] + Pristanoyl Coenzyme A [cytosol]. Fatty-Acid- Coenzyme A Ligase (No1), encoded by SLC27A2.
- 7 CoA [mitochondria] + 7 FAD [mitochondria] + 7 H2O [mitochondria] + heptadecanoyl-CoA [mitochondria] + 7 NAD+ [mitochondria] + 1.4468e-05 prot_P11310 [extracellular] => 7 acetyl-CoA [mitochondria] + 7 FADH2 [mitochondria] + 7 H+ [mitochondria] + 7 NADH [mitochondria] + propanoyl-CoA [mitochondria]. Beta Oxidation of Long Chain Fatty Acid (Odd Chain) (No1), encoded by ACADM.
- 5 CoA [mitochondria] + 3 FAD [mitochondria] + 5 H2O [mitochondria] + linoleoyl-CoA [mitochondria] + 5 NAD+ [mitochondria] + 1.4468e-05 prot_P11310 [extracellular] => 5 acetyl-CoA [mitochondria] + 3 FADH2 [mitochondria] + 5 H+ [mitochondria] + 5 NADH [mitochondria] + octanoyl-CoA [mitochondria]. Beta Oxidation of Fatty Acid (No1), encoded by ACADM.
- (6Z,9Z)-octadecadienoyl-CoA [mitochondria] + 5 CoA [mitochondria] + 3 FAD [mitochondria] + 5 H2O [mitochondria] + 5 NAD+ [mitochondria] + 1.4468e-05 prot_P11310 [extracellular] => 5 acetyl-CoA [mitochondria] + 3 FADH2 [mitochondria] + 5 H+ [mitochondria] + 5 NADH [mitochondria] + octanoyl-CoA [mitochondria]. Beta Oxidation of Fatty Acid (No1), encoded by ACADM.
- CoA [mitochondria] + eicosanoyl-CoA [mitochondria] + FAD [mitochondria] + H2O [mitochondria] + NAD+ [mitochondria] + 1.4468e-05 prot_P11310 [extracellular] => acetyl-CoA [mitochondria] + FADH2 [mitochondria] + H+ [mitochondria] + NADH [mitochondria] + stearoyl-CoA [mitochondria]. Beta Oxidation of Long Chain Fatty Acid (No1), encoded by ACADM.
- CoA [mitochondria] + FAD [mitochondria] + H2O [mitochondria] + NAD+ [mitochondria] + stearoyl-CoA [mitochondria] + 1.4468e-05 prot_P11310 [extracellular] => acetyl-CoA [mitochondria] + FADH2 [mitochondria] + H+ [mitochondria] + NADH [mitochondria] + palmitoyl-CoA [mitochondria]. Beta Oxidation of Long Chain Fatty Acid (No1), encoded by ACADM.
- FAD [mitochondria] + H2O [mitochondria] + stearoyl-CoA [mitochondria] + 2.3837e-06 prot_P49748 [extracellular] + 2.3837e-06 prot_P40939 [extracellular] => FADH2 [mitochondria] + (S)-3-Hydroxyoctadecanoyl Coenzyme A [mitochondria]. Fatty Acid Beta Oxidation (C18->C18Oh), Mitochondrial (No1), encoded by ACADVL and HADHA.
- CoA [mitochondria] + dihomo-gamma-linolenoyl-CoA [mitochondria] + FAD [mitochondria] + H2O [mitochondria] + NAD+ [mitochondria] + 1.4468e-05 prot_P11310 [extracellular] => acetyl-CoA [mitochondria] + FADH2 [mitochondria] + gamma-linolenoyl-CoA [mitochondria] + H+ [mitochondria] + NADH [mitochondria]. Beta Oxidation of Fatty Acid (No1), encoded by ACADM.
- 5 CoA [mitochondria] + gamma-linolenoyl-CoA [mitochondria] + 5 H2O [mitochondria] + 5 NAD+ [mitochondria] + 2 O2 [mitochondria] + 1.4468e-05 prot_P11310 [extracellular] => 5 acetyl-CoA [mitochondria] + 5 H+ [mitochondria] + 2 H2O2 [mitochondria] + 5 NADH [mitochondria] + octanoyl-CoA [mitochondria]. Beta Oxidation of Fatty Acid (No1), encoded by ACADM.
- CoA [mitochondria] + FAD [mitochondria] + gamma-linolenoyl-CoA [mitochondria] + H2O [mitochondria] + NAD+ [mitochondria] + 6.825e-06 prot_P49748 [extracellular] + 6.825e-06 prot_P40939 [extracellular] + 6.825e-06 prot_P55084 [extracellular] => acetyl-CoA [mitochondria] + FADH2 [mitochondria] + H+ [mitochondria] + NADH [mitochondria] + 4,7,10-Hexadecatrienoyl Coenzyme A [mitochondria]. Fatty Acid Beta Oxidation (C18:3->C16:3), Mitochondrial (No1), encoded by ACADVL and HADHA and HADHB.
- FAD [mitochondria] + 4,7,10-Hexadecatrienoyl Coenzyme A [mitochondria] + 6.825e-06 prot_P49748 [extracellular] => FADH2 [mitochondria] + 2,4,7,10-Hexadecatetraenoyl Coenzyme A [mitochondria]. Fatty Acid Beta Oxidation (C16:3->C16:4), Mitochondrial (No1), encoded by ACADVL.
- H+ [mitochondria] + NADPH [mitochondria] + 2,4,7,10-Hexadecatetraenoyl Coenzyme A [mitochondria] + 2.924e-05 prot_Q16698 [extracellular] => NADP+ [mitochondria] + 3,7,10-Hexadecatrienoyl Coenzyme A [mitochondria]. Fatty Acid Beta Oxidation (C16:4->C16:3), Mitochondrial (No1), encoded by DECR1.
- 3,7,10-Hexadecatrienoyl Coenzyme A [mitochondria] + 1.0175e-05 prot_P42126 [extracellular] => 2,7,10-Hexadecatrienoyl Coenzyme A [mitochondria]. Isomerization (C16:3), Mitochondrial (No1), encoded by ECI1.
- CoA [mitochondria] + H2O [mitochondria] + NAD+ [mitochondria] + 2,7,10-Hexadecatrienoyl Coenzyme A [mitochondria] + 1.8769e-05 prot_P40939 [extracellular] + 1.8769e-05 prot_P55084 [extracellular] => acetyl-CoA [mitochondria] + H+ [mitochondria] + NADH [mitochondria] + 5,8-Tetradecadienoyl Coenzyme A [mitochondria]. Fatty Acid Beta Oxidation (C16:3->C14:2), Mitochondrial (No1), encoded by HADHA and HADHB.
- CoA [mitochondria] + FAD [mitochondria] + H2O [mitochondria] + NAD+ [mitochondria] + 5,8-Tetradecadienoyl Coenzyme A [mitochondria] + 6.825e-06 prot_P49748 [extracellular] + 6.825e-06 prot_P40939 [extracellular] + 6.825e-06 prot_P55084 [extracellular] => acetyl-CoA [mitochondria] + FADH2 [mitochondria] + H+ [mitochondria] + NADH [mitochondria] + 3,6-Dodecadienoyl Coenzyme A [mitochondria]. Fatty Acid Beta Oxidation (C14:2->C12:2), Mitochondrial (No1), encoded by ACADVL and HADHA and HADHB.
- 3,6-Dodecadienoyl Coenzyme A [mitochondria] + 1.0175e-05 prot_P42126 [extracellular] => 2,6-Dodecadienoyl Coenzyme A [mitochondria]. Isomerization (C12:2), Mitochondrial (No1), encoded by ECI1.
- CoA [mitochondria] + H2O [mitochondria] + NAD+ [mitochondria] + 2,6-Dodecadienoyl Coenzyme A [mitochondria] + 1.5288e-07 prot_P30084 [extracellular] + 1.5288e-07 prot_Q16836 [extracellular] + 1.5288e-07 prot_P42765 [extracellular] => 4-cis-decenoyl-CoA [mitochondria] + acetyl-CoA [mitochondria] + H+ [mitochondria] + NADH [mitochondria]. Fatty Acid Beta Oxidation (C12:2->C10:1), Mitochondrial (No1), encoded by ECHS1 and HADH and ACAA2.
- 4-cis-decenoyl-CoA [mitochondria] + O2 [mitochondria] + 12.8601 prot_Q15067 [extracellular] => 2-trans-4-cis-decadienoyl-CoA [mitochondria] + H2O2 [mitochondria]. Acyl Coenzyme A Oxidase (No1), encoded by ACOX1.
- 2-trans-4-cis-decadienoyl-CoA [mitochondria] + H+ [mitochondria] + NADPH [mitochondria] + 2.924e-05 prot_Q16698 [extracellular] => NADP+ [mitochondria] + trans-3-decenoyl-CoA [mitochondria]. Reduction (C10:2->C10:1), Mitochondrial (No1), encoded by DECR1.
- (8Z,11Z,14Z,17Z)-eicosatetraenoyl-CoA [mitochondria] + CoA [mitochondria] + FAD [mitochondria] + H2O [mitochondria] + NAD+ [mitochondria] + 1.4468e-05 prot_P11310 [extracellular] => (6Z,9Z,12Z,15Z)-octadecatetraenoyl-CoA [mitochondria] + acetyl-CoA [mitochondria] + FADH2 [mitochondria] + H+ [mitochondria] + NADH [mitochondria]. Beta Oxidation Fatty Acid (No1), encoded by ACADM.
- (6Z,9Z,12Z,15Z)-octadecatetraenoyl-CoA [mitochondria] + 5 CoA [mitochondria] + FAD [mitochondria] + 5 H2O [mitochondria] + 5 NAD+ [mitochondria] + 1.4468e-05 prot_P11310 [extracellular] => 5 acetyl-CoA [mitochondria] + FADH2 [mitochondria] + 5 H+ [mitochondria] + 5 NADH [mitochondria] + octanoyl-CoA [mitochondria]. Beta Oxidation of Fatty Acid (No1), encoded by ACADM.
- (6Z,9Z,12Z,15Z)-octadecatetraenoyl-CoA [mitochondria] + CoA [mitochondria] + FAD [mitochondria] + H2O [mitochondria] + NAD+ [mitochondria] + 6.825e-06 prot_P49748 [extracellular] + 6.825e-06 prot_P40939 [extracellular] + 6.825e-06 prot_P55084 [extracellular] => acetyl-CoA [mitochondria] + FADH2 [mitochondria] + H+ [mitochondria] + NADH [mitochondria] + 4,7,10,13-Hexadecatetraenoyl Coenzyme A [mitochondria]. Fatty Acid Beta Oxidation (C18:4->C16:4), Mitochondrial (No1), encoded by ACADVL and HADHA and HADHB.
- FAD [mitochondria] + 4,7,10,13-Hexadecatetraenoyl Coenzyme A [mitochondria] + 6.825e-06 prot_P49748 [extracellular] => FADH2 [mitochondria] + 2,4,7,10,13-Hexadecapentaenoyl Coenzyme A [mitochondria]. Fatty Acid Beta Oxidation (C16:4->C16:5), Mitochondrial (No1), encoded by ACADVL.
- H+ [mitochondria] + NADPH [mitochondria] + 2,4,7,10,13-Hexadecapentaenoyl Coenzyme A [mitochondria] + 2.924e-05 prot_Q16698 [extracellular] => NADP+ [mitochondria] + 3,7,10,13-Hexadecatetraenoyl Coenzyme A [mitochondria]. Fatty Acid Beta Oxidation (C16:5->C16:4), Mitochondrial (No1), encoded by DECR1.
- 3,7,10,13-Hexadecatetraenoyl Coenzyme A [mitochondria] + 1.0175e-05 prot_P42126 [extracellular] => 2,7,10,13-Hexadecatetraenoyl Coenzyme A [mitochondria]. Isomerization (C16:4), Mitochondrial (No1), encoded by ECI1.
- CoA [mitochondria] + H2O [mitochondria] + NAD+ [mitochondria] + 2,7,10,13-Hexadecatetraenoyl Coenzyme A [mitochondria] + 1.8769e-05 prot_P40939 [extracellular] + 1.8769e-05 prot_P55084 [extracellular] => acetyl-CoA [mitochondria] + H+ [mitochondria] + NADH [mitochondria] + 5,8,11-Tetradecatrienoyl Coenzyme A [mitochondria]. Fatty Acid Beta Oxidation (C16:4->C14:3), Mitochondrial (No1), encoded by HADHA and HADHB.
- (7Z,10Z,13Z,16Z)-docosatetraenoyl-CoA [mitochondria] + CoA [mitochondria] + FAD [mitochondria] + H2O [mitochondria] + NAD+ [mitochondria] + 1.4468e-05 prot_P11310 [extracellular] => acetyl-CoA [mitochondria] + arachidonyl-CoA [mitochondria] + FADH2 [mitochondria] + H+ [mitochondria] + NADH [mitochondria]. Beta Oxidation of Long Chain Fatty Acid (No1), encoded by ACADM.
- arachidonyl-CoA [mitochondria] + 9 CoA [mitochondria] + 5 FAD [mitochondria] + 9 H2O [mitochondria] + 9 NAD+ [mitochondria] + 1.4468e-05 prot_P11310 [extracellular] => 10 acetyl-CoA [mitochondria] + 5 FADH2 [mitochondria] + 9 H+ [mitochondria] + 9 NADH [mitochondria]. Beta Oxidation of Long Chain Fatty Acid (No1), encoded by ACADM.
- (4Z,7Z,10Z,13Z,16Z)-docosapentaenoyl-CoA [mitochondria] + CoA [mitochondria] + H2O [mitochondria] + NAD+ [mitochondria] + O2 [mitochondria] + 1.4468e-05 prot_P11310 [extracellular] => (5Z,8Z,11Z,14Z,17Z)-eicosapentaenoyl-CoA [mitochondria] + acetyl-CoA [mitochondria] + H+ [mitochondria] + H2O2 [mitochondria] + NADH [mitochondria]. Beta Oxidation of Long Chain Fatty Acid (No1), encoded by ACADM.
- (5Z,8Z,11Z,14Z,17Z)-eicosapentaenoyl-CoA [mitochondria] + CoA [mitochondria] + H2O [mitochondria] + NAD+ [mitochondria] + 1.4468e-05 prot_P11310 [extracellular] => (6Z,9Z,12Z,15Z)-octadecatetraenoyl-CoA [mitochondria] + acetyl-CoA [mitochondria] + H+ [mitochondria] + NADH [mitochondria]. Beta Oxidation of Fatty Acid (No1), encoded by ACADM.
- (4Z,7Z,10Z,13Z,16Z,19Z)-docosahexaenoyl-CoA [mitochondria] + CoA [mitochondria] + H2O [mitochondria] + NAD+ [mitochondria] + 1.4468e-05 prot_P11310 [extracellular] => (5Z,8Z,11Z,14Z,17Z)-eicosapentaenoyl-CoA [mitochondria] + acetyl-CoA [mitochondria] + H+ [mitochondria] + NADH [mitochondria]. Beta Oxidation of Long Chain Fatty Acid (No1), encoded by ACADM.
- (15Z)-tetracosenoyl-CoA [peroxisome] + 3 CoA [peroxisome] + 3 H2O [peroxisome] + 3 NAD+ [peroxisome] + 3 O2 [peroxisome] + 1.4172e-06 prot_Q15067 [extracellular] + 1.4172e-06 prot_P09110 [extracellular] + 1.4172e-06 prot_P51659 [extracellular] => 3 acetyl-CoA [peroxisome] + 3 H+ [peroxisome] + 3 H2O2 [peroxisome] + 3 NADH [peroxisome] + oleoyl-CoA [peroxisome]. Beta Oxidation of Long Chain Fatty Acid (No1), encoded by ACAA1 and HSD17B4 and ACOX1.
- (9Z,12Z,15Z,18Z)-tetracosatetraenoyl-CoA [peroxisome] + CoA [peroxisome] + H2O [peroxisome] + NAD+ [peroxisome] + O2 [peroxisome] + 1.4172e-06 prot_Q15067 [extracellular] + 1.4172e-06 prot_P09110 [extracellular] + 1.4172e-06 prot_P51659 [extracellular] => acetyl-CoA [peroxisome] + H+ [peroxisome] + H2O2 [peroxisome] + NADH [peroxisome] + (7Z,10Z,13Z,16Z)-docosatetraenoyl-CoA [peroxisome]. Beta Oxidation of Long Chain Fatty Acid (No1), encoded by ACAA1 and HSD17B4 and ACOX1.
- (9Z,12Z,15Z,18Z,21Z)-tetracosapentaenoyl-CoA [peroxisome] + CoA [peroxisome] + H2O [peroxisome] + NAD+ [peroxisome] + O2 [peroxisome] + 1.4172e-06 prot_Q15067 [extracellular] + 1.4172e-06 prot_P09110 [extracellular] + 1.4172e-06 prot_P51659 [extracellular] => acetyl-CoA [peroxisome] + H+ [peroxisome] + H2O2 [peroxisome] + NADH [peroxisome] + (7Z,10Z,13Z,16Z,19Z)-docosapentaenoyl-CoA [peroxisome]. Beta Oxidation of Long Chain Fatty Acid (No1), encoded by ACAA1 and HSD17B4 and ACOX1.
- (6Z,9Z,12Z,15Z,18Z)-tetracosapentaenoyl-CoA [peroxisome] + CoA [peroxisome] + H2O [peroxisome] + NAD+ [peroxisome] + O2 [peroxisome] + 1.4172e-06 prot_Q15067 [extracellular] + 1.4172e-06 prot_P09110 [extracellular] + 1.4172e-06 prot_P51659 [extracellular] => (4Z,7Z,10Z,13Z,16Z)-docosapentaenoyl-CoA [peroxisome] + acetyl-CoA [peroxisome] + H+ [peroxisome] + H2O2 [peroxisome] + NADH [peroxisome]. Beta Oxidation of Long Chain Fatty Acid (No1), encoded by ACAA1 and HSD17B4 and ACOX1.
- (4Z,7Z,10Z,13Z,16Z)-docosapentaenoyl-CoA [peroxisome] + CoA [peroxisome] + H2O [peroxisome] + NAD+ [peroxisome] + O2 [peroxisome] + 1.4172e-06 prot_Q15067 [extracellular] + 1.4172e-06 prot_P09110 [extracellular] + 1.4172e-06 prot_P51659 [extracellular] => acetyl-CoA [peroxisome] + H+ [peroxisome] + H2O2 [peroxisome] + NADH [peroxisome] + (5Z,8Z,11Z,14Z,17Z)-eicosapentaenoyl-CoA [peroxisome]. Beta Oxidation of Long Chain Fatty Acid (No1), encoded by ACAA1 and HSD17B4 and ACOX1.
- CoA [peroxisome] + H2O [peroxisome] + NAD+ [peroxisome] + (5Z,8Z,11Z,14Z,17Z)-eicosapentaenoyl-CoA [peroxisome] + 1.4172e-06 prot_Q15067 [extracellular] + 1.4172e-06 prot_P09110 [extracellular] + 1.4172e-06 prot_P51659 [extracellular] => acetyl-CoA [peroxisome] + H+ [peroxisome] + NADH [peroxisome] + (6Z,9Z,12Z,15Z)-octadecatetraenoyl-CoA [peroxisome]. Beta Oxidation of Long Chain Fatty Acid (No1), encoded by ACAA1 and HSD17B4 and ACOX1.